AGORA2 Escherichia coli BCE032 MS 12: Lysine metabolism
Organism: Escherichia coli BCE032 MS 12
20 reactions and 22 genes.

1. Lysine biosynthesis AAA pathway 2/AcetylCoA to Lysine
   N2-Acetyl-L-aminoadipyl-delta-phosphate + NADPH => N2-Acetyl-L-aminoadipate semialdehyde + NADP+ + phosphate  (cytosol)
   Genes: WP_000799956.1 or ECBCE032MS12_RS18780

2. N2-(D-1-carboxylethyl)-L-lysine:NADP+ oxidoreductase (L-lysine-forming)
   H2O + Lysopine + NADP+ <=> H+ + L-lysine + NADPH + Pyruvate  (cytosol)
   Genes: ECBCE032MS12_RS02085 or WP_001295331.1

3. Lysine 2,3-aminomutase (EC 5.4.3.2)
   L-lysine <=> (3S)-3,6-Diaminohexanoate  (cytosol)
   Genes: ECBCE032MS12_RS22815

4. lysine decarboxylase, EC 4.1.1.18
   H+ + L-lysine => 1,5-Diaminopentane + CO2  (cytosol)
   Genes: (WP_000978651.1 or WP_001295380.1) or ECBCE032MS12_RS16245 or ECBCE032MS12_RS01015

5. Cadaverine aminotranferase
   1,5-Diaminopentane + 2-Oxoglutarate => L-glutamate + H2O + H+ + Piperideine  (cytosol)

6. 5-aminopentanoate:2-oxoglutarate aminotransferase, EC 2.6.1.48
   5-Aminopentanoate + 2-Oxoglutarate <=> L-glutamate + 5-Oxopentanoate  (cytosol)

7. succinyldiaminopimelate transaminase, EC 2.6.1.17
   2-Oxoglutarate + N-Succinyl-LL-2,6-diaminoheptanedioate <=> L-glutamate + N-Succinyl-2-L-amino-6-oxoheptanedioate  (cytosol)
   Genes: 1116117.3.3670_8.peg

8. glutarate-semialdehyde:NAD+ oxidoreductase, EC 1.2.1.20
   H2O + NAD+ + 5-Oxopentanoate <=> Glutarate + 2 H+ + NADH  (cytosol)

9. glutaryl-CoA synthetase, EC 6.2.1.6
   ATP + CoA + Glutarate => ADP + glutaryl-CoA(5-) + phosphate  (cytosol)

10. Piperideine dehydrogenase, EC 1.5.1
   2 H2O + NAD+ + Piperideine => 5-Aminopentanoate + H+ + NADH  (cytosol)

11. Lysine racemase
   L-lysine <=> D-lysine  (cytosol)
   Genes: ECBCE032MS12_RS12735 or ECBCE032MS12_RS21200

12. 4-hydroxy-tetrahydrodipicolinate synthase
   L-Aspartate 4-semialdehyde + Pyruvate <=> 4-hydroxy-tetrahydrodipicolinate + H2O + H+  (cytosol)
   Genes: 1116117.3.2643.peg

13. 4-hydroxy-tetrahydrodipicolinate reductase
   4-hydroxy-tetrahydrodipicolinate + H+ + NADH <=> H2O + NAD+ + 2,3,4,5-Tetrahydrodipicolinate  (cytosol)
   Genes: 1116117.3.37.peg

14. tetrahydrodipicolinate succinylase, EC 2.3.1.117
   H2O + Succinyl-CoA + 2,3,4,5-Tetrahydrodipicolinate => CoA + N-Succinyl-2-L-amino-6-oxoheptanedioate  (cytosol)
   Genes: 1116117.3.178.peg

15. N-acetyl-L,L-diaminopimelate deacetylase, EC 3.5.1.47
   H2O + N6-Acetyl-LL-2,6-diaminoheptanedioate <=> LL-2,6-Diaminoheptanedioate + Acetate  (cytosol)
   Genes: 1116117.3.4195_17.peg

16. diaminopimelate epimerase, EC 5.1.1.7
   LL-2,6-Diaminoheptanedioate <=> meso-2,6-Diaminoheptanedioate  (cytosol)
   Genes: ECBCE032MS12_RS21025 or WP_001160654.1

17. diaminopimelate decarboxylase, EC 4.1.1.20
   meso-2,6-Diaminoheptanedioate + H+ => CO2 + L-lysine  (cytosol)
   Genes: 1116117.3.2322_21.peg or 1116117.3.4210_22.peg

18. HMR 6975, EC 2.1.1.43
   S-Adenosyl-L-methionine + Peptidyl-L-lysine => Protein N6-Methyl-L-Lysine + S-Adenosyl-L-homocysteine  (cytosol)
   Genes: ECBCE032MS12_RS12150

19. S-Adenosyl-L-Methionine:Cytochrome-C-L-Lysine N6-Methyltransferase, EC 2.1.1.43
   Protein N6-Methyl-L-Lysine + S-Adenosyl-L-methionine => Protein N6,N6-dimethyl-L-lysine + S-Adenosyl-L-homocysteine  (cytosol)
   Genes: ECBCE032MS12_RS12150

20. succinyl-diaminopimelate desuccinylase, EC 3.5.1.18
   H2O + N-Succinyl-LL-2,6-diaminoheptanedioate => LL-2,6-Diaminoheptanedioate + Succinate  (cytosol)
   Genes: 1116117.3.2636.peg